KBase model GCF_000953655.1: Reactions with no subsystem (part 1 of 2)
Organism: Legionella hackeliae
219 reactions and 182 genes.

1. FACOAL160(ISO) (rxn05250_c0), EC 6.2.1.3
   ATP + CoA + fa6 → PPi + AMP + fa6coa  (cytosol)
   Genes: LHA_RS12120 and LHA_RS07355 and LHA_RS09255 and LHA_RS09915 and LHA_RS14905 and LHA_RS15900

2. isohexadecanoyl-1-acylglycerol-3-phosphate O-acyltransferase (rxn10219_c0), EC 2.3.1.51
   fa6coa + 1-isohexadecanoyl-sn-glycerol 3-phosphate → CoA + H+ + 1,2-diisohexadecanoyl-sn-glycerol 3-phosphate  (cytosol)
   Genes: LHA_RS13570

3. isohexadecanoyl-phosphatidate cytidylyltransferase (rxn10225_c0), EC 2.7.7.41
   CTP + 1,2-diisohexadecanoyl-sn-glycerol 3-phosphate ⇌ PPi + H+ + CDP-1,2-diisohexadecanoylglycerol  (cytosol)
   Genes: LHA_RS02785

4. isohexadecanoyl-CDPdiacylglycerol-serine O-phosphatidyltransferase (rxn10231_c0), EC 2.7.8.8
   L-Serine + CDP-1,2-diisohexadecanoylglycerol → CMP + 2 H+ + Diisohexadecanoylphosphatidylserine  (cytosol)
   Genes: LHA_RS02685

5. isohexadecanoyl-phosphatidylserine decarboxylase (rxn10237_c0), EC 4.1.1.65
   2 H+ + Diisohexadecanoylphosphatidylserine ⇌ CO2 + Diisohexadecanoylphosphatidylethanolamine  (cytosol)
   Genes: LHA_RS14945

6. isohexadecanoyl-CDPdiacylglycerol:sn-glycerol-3-phosphate 3-phosphatidyltransferase (rxn10264_c0), EC 2.7.8.5
   Glycerol-3-phosphate + CDP-1,2-diisohexadecanoylglycerol ⇌ CMP + Diisohexadecanoylphosphatidylglycerophosphate  (cytosol)
   Genes: LHA_RS03420

7. isohexadecanoyl-Phosphatidylglycerophosphate phosphohydrolase (rxn10270_c0), EC 3.1.3.27
   H2O + Diisohexadecanoylphosphatidylglycerophosphate → Phosphate + H+ + Diisohexadecanoylphosphatidylglycerol  (cytosol)
   Genes: LHA_RS10835

8. isohexadecanoyl-glycerol-3-phosphate O-acyltransferase (rxn10210_c0), EC 2.3.1.15
   Glycerol-3-phosphate + fa6coa → CoA + 1-isohexadecanoyl-sn-glycerol 3-phosphate  (cytosol)
   Genes: LHA_RS08265

9. 14-methyl-pentadecanoyl-ACP:[acyl-carrier-protein] transferase (rxn05456_c0), EC 2.3.1.0
   CoA + 2 H+ + 14-methyl-pentadecanoyl-ACP ⇌ fa6coa + ACP  (cytosol)
   Genes: LHA_RS08255 and LHA_RS05140 and LHA_RS02350 and LHA_RS04715

10. [Acyl-carrier-protein] acetyltransferase (rxn05457_c0)
   CoA + Myristoyl-ACP ⇌ Myristoyl-CoA + ACP  (cytosol)
   Genes: LHA_RS08255 and LHA_RS05140 and LHA_RS02350 and LHA_RS04715

11. myristoyl-glycerol-3-phosphate O-acyltransferase (rxn10203_c0), EC 2.3.1.15
   Glycerol-3-phosphate + Myristoyl-CoA → CoA + 1-tetradecanoyl-sn-glycerol 3-phosphate  (cytosol)
   Genes: LHA_RS08265

12. myristoyl-1-acylglycerol-3-phosphate O-acyltransferase (rxn10212_c0), EC 2.3.1.51
   H+ + Myristoyl-CoA + 1-tetradecanoyl-sn-glycerol 3-phosphate → CoA + 1,2-ditetradecanoyl-sn-glycerol 3-phosphate  (cytosol)
   Genes: LHA_RS13570

13. stearyl-ACP:[acyl-carrier-protein] transferase (rxn05459_c0), EC 2.3.1.3
   CoA + H+ + Octodecanoyl-ACP ⇌ strcoa + ACP  (cytosol)
   Genes: LHA_RS05140 and LHA_RS08255 and LHA_RS02350 and LHA_RS04715

14. stearoyl-1-acylglycerol-3-phosphate O-acyltransferase (rxn10213_c0), EC 2.3.1.51
   H+ + strcoa + 1-octadecanoyl-sn-glycerol 3-phosphate → CoA + 1,2-dioctadecanoyl-sn-glycerol 3-phosphate  (cytosol)
   Genes: LHA_RS13570

15. 13-methyl-tetra-decanoyl-ACP:[acyl-carrier-protein] transferase (rxn05453_c0), EC 2.3.1.0
   CoA + 2 H+ + 13-methyl-tetra-decanoyl-ACP ⇌ fa3coa + ACP  (cytosol)
   Genes: LHA_RS08255 and LHA_RS05140 and LHA_RS02350 and LHA_RS04715

16. isopentadecanoyl-glycerol-3-phosphate O-acyltransferase (rxn10208_c0), EC 2.3.1.15
   Glycerol-3-phosphate + fa3coa → CoA + 1-isopentadecanoyl-sn-glycerol 3-phosphate  (cytosol)
   Genes: LHA_RS08265

17. isopentadecanoyl-1-acylglycerol-3-phosphate O-acyltransferase (rxn10217_c0), EC 2.3.1.51
   fa3coa + 1-isopentadecanoyl-sn-glycerol 3-phosphate → CoA + H+ + 1,2-diisopentadecanoyl-sn-glycerol 3-phosphate  (cytosol)
   Genes: LHA_RS13570

18. isopentadecanoyl-phosphatidate cytidylyltransferase (rxn10223_c0), EC 2.7.7.41
   CTP + 1,2-diisopentadecanoyl-sn-glycerol 3-phosphate ⇌ PPi + H+ + CDP-1,2-diisopentadecanoylglycerol  (cytosol)
   Genes: LHA_RS02785

19. isopentadecanoyl-CDPdiacylglycerol:sn-glycerol-3-phosphate 3-phosphatidyltransferase (rxn10262_c0), EC 2.7.8.5
   Glycerol-3-phosphate + CDP-1,2-diisopentadecanoylglycerol ⇌ CMP + Diisopentadecanoylphosphatidylglycerophosphate  (cytosol)
   Genes: LHA_RS03420

20. isopentadecanoyl-Phosphatidylglycerophosphate phosphohydrolase (rxn10268_c0), EC 3.1.3.27
   H2O + Diisopentadecanoylphosphatidylglycerophosphate → Phosphate + H+ + Diisopentadecanoylphosphatidylglycerol  (cytosol)
   Genes: LHA_RS10835

21. isopentadecanoyl-CDPdiacylglycerol-serine O-phosphatidyltransferase (rxn10229_c0), EC 2.7.8.8
   L-Serine + CDP-1,2-diisopentadecanoylglycerol → CMP + 2 H+ + Diisopentadecanoylphosphatidylserine  (cytosol)
   Genes: LHA_RS02685

22. isopentadecanoyl-phosphatidylserine decarboxylase (rxn10235_c0), EC 4.1.1.65
   2 H+ + Diisopentadecanoylphosphatidylserine ⇌ CO2 + Diisopentadecanoylphosphatidylethanolamine  (cytosol)
   Genes: LHA_RS14945

23. 2-methylbutanoyl-CoA:[acyl-carrier-protein] transferase (rxn05358_c0), EC 2.3.1.0
   2-Methylbutyryl-CoA + ACP ⇌ CoA + H+ + 2-methylbutyryl-ACP  (cytosol)
   Genes: LHA_RS05140 and LHA_RS04715 and LHA_RS02350 and LHA_RS08255

24. 4-methyl-3-oxo-hexanoyl-ACP:malonyl-[acyl-carrier-protein] C-acyltransferase (decarboxylating) (rxn05359_c0), EC 2.3.1.0
   Malonyl-acyl-carrierprotein- + 2-methylbutyryl-ACP → CO2 + ACP + 4-methyl-3-oxo-hexanoyl-ACP  (cytosol)
   Genes: LHA_RS08240 and LHA_RS13515 and LHA_RS01720 and LHA_RS01725 and LHA_RS00960 and LHA_RS08260

25. 2-methylpropionyl-CoA:[acyl-carrier-protein] transferase (rxn05408_c0), EC 2.3.1.0
   Isobutyryl-CoA + ACP ⇌ CoA + H+ + isobutyryl-ACP  (cytosol)
   Genes: LHA_RS05140 and LHA_RS08255 and LHA_RS02350 and LHA_RS04715

26. 2-methylpropionyl-ACP:malonyl-[acyl-carrier-protein] C-acyltransferase (decarboxylating) (rxn05409_c0), EC 2.3.1.0
   Malonyl-acyl-carrierprotein- + isobutyryl-ACP → CO2 + ACP + 4-methyl-3-oxo-pentanoyl-ACP  (cytosol)
   Genes: LHA_RS08240 and LHA_RS13515 and LHA_RS01720 and LHA_RS01725 and LHA_RS00960 and LHA_RS08260

27. 14-methyl-hexa-decanoyl-ACP:[acyl-carrier-protein] transferase (rxn05452_c0), EC 2.3.1.0
   CoA + 2 H+ + 14-methyl-hexa-decanoyl-ACP ⇌ fa12coa + ACP  (cytosol)
   Genes: LHA_RS08255 and LHA_RS05140 and LHA_RS02350 and LHA_RS04715

28. anteisoheptadecanoyl-1-acylglycerol-3-phosphate O-acyltransferase (rxn10215_c0), EC 2.3.1.51
   fa12coa + 1-anteisoheptadecanoyl-sn-glycerol 3-phosphate → CoA + H+ + 1,2-dianteisoheptadecanoyl-sn-glycerol 3-phosphate  (cytosol)
   Genes: LHA_RS13570

29. anteisoheptadecanoyl-phosphatidate cytidylyltransferase (rxn10221_c0), EC 2.7.7.41
   CTP + 1,2-dianteisoheptadecanoyl-sn-glycerol 3-phosphate ⇌ PPi + H+ + CDP-1,2-dianteisoheptadecanoylglycerol  (cytosol)
   Genes: LHA_RS02785

30. anteisoheptadecanoyl-CDPdiacylglycerol-serine O-phosphatidyltransferase (rxn10227_c0), EC 2.7.8.8
   L-Serine + CDP-1,2-dianteisoheptadecanoylglycerol → CMP + 2 H+ + Dianteisoheptadecanoylphosphatidylserine  (cytosol)
   Genes: LHA_RS02685

31. anteisoheptadecanoyl-phosphatidylserine decarboxylase (rxn10233_c0), EC 4.1.1.65
   2 H+ + Dianteisoheptadecanoylphosphatidylserine ⇌ CO2 + Dianteisoheptadecanoylphosphatidylethanolamine  (cytosol)
   Genes: LHA_RS14945

32. GramNegativeBiomass auto biomass (bio1_biomass)
   35.5403 H2O + 40.1102 ATP + 0.00309647 NAD + 0.00309647 NADP + 0.00309647 CoA + 0.00309647 FAD + 0.00309647 Pyridoxal phosphate + 0.00309647 S-Adenosyl-L-methionine + 0.219088 L-Glutamate + 0.00309647 Heme + 0.00309647 Mn2+ + 0.50987 Glycine + 0.00309647 Zn2+ + 0.427934 L-Alanine + 0.135407 GTP + 0.285438 L-Lysine + 0.200831 L-Aspartate + 0.00309647 GSH + 0.00309647 Sulfate + 0.246697 L-Arginine + 0.0841036 CTP + 0.219088 L-Glutamine + 0.179456 L-Serine + 0.00309647 TPP + 0.00309647 Cu2+ + 0.127801 L-Methionine + 0.0908319 UTP + 0.00309647 Ca2+ + 0.0472019 L-Tryptophan + 0.154519 L-Phenylalanine + 0.120677 L-Tyrosine + 0.0761465 L-Cysteine + 0.00309647 Tetrahydrofolate + 0.00309647 Cl- + 0.375389 L-Leucine + 0.0195474 dATP + 0.00309647 Putrescine + 0.0792636 L-Histidine + 0.184355 L-Proline + 0.200831 L-Asparagine + 0.00309647 Co2+ + 0.352233 L-Valine + 0.211073 L-Threonine + 0.00309647 Calomide + 0.00309647 10-Formyltetrahydrofolate + 0.00309647 K+ + 0.00309647 Riboflavin + 0.0124975 dGTP + 0.00309647 Mg + 0.00309647 Spermidine + 0.241799 L-Isoleucine + 0.00309647 5-Methyltetrahydrofolate + 0.0124975 dCTP + 0.0195474 TTP + 0.00309647 Siroheme + 0.0250106 Bactoprenyl diphosphate + 0.00309647 Fe2+ + 0.00309647 fe3 + 0.00309647 ACP + 0.00309647 2-Demethylmenaquinone 8 + 0.0250106 core oligosaccharide lipid A + 0.00309647 Menaquinone 8 + 0.010648 phosphatidylethanolamine dioctadecanoyl + 0.010648 Phosphatidylglycerol dioctadecanoyl + 0.00309647 Ubiquinone-8 + 0.0250106 Peptidoglycan polymer (n subunits) + 0.010648 Diisoheptadecanoylphosphatidylethanolamine + 0.010648 Dianteisoheptadecanoylphosphatidylethanolamine + 0.010648 Diisoheptadecanoylphosphatidylglycerol + 0.010648 Dianteisoheptadecanoylphosphatidylglycerol + 0.010648 Stearoylcardiolipin (B. subtilis) + 0.010648 Isoheptadecanoylcardiolipin (B. subtilis) + 0.010648 Anteisoheptadecanoylcardiolipin (B. subtilis) + Protein biosynthesis + DNA replication + RNA transcription → 40 ADP + 39.9969 Phosphate + 0.484608 PPi + 40 H+ + 0.00309647 Dimethylbenzimidazole + 0.00309647 Cobinamide + Biomass + 0.00309647 apo-ACP + 0.0250106 Peptidoglycan polymer (n-1 subunits)  (cytosol)

33. Peptidoglycan subunit synthesis (rxn10199_c0)
   Undecaprenyl-diphospho-N-acetylmuramoyl--N-acetylglucosamine-L-ala-D-glu-meso-2-6-diaminopimeloyl-D-ala-D-ala + Peptidoglycan polymer (n-1 subunits) ⇌ Bactoprenyl diphosphate + Peptidoglycan polymer (n subunits)  (cytosol)
   Genes: LHA_RS10125

34. anteisoheptadecanoyl-CDPdiacylglycerol:sn-glycerol-3-phosphate 3-phosphatidyltransferase (rxn10260_c0), EC 2.7.8.5
   Glycerol-3-phosphate + CDP-1,2-dianteisoheptadecanoylglycerol ⇌ CMP + Dianteisoheptadecanoylphosphatidylglycerophosphate  (cytosol)
   Genes: LHA_RS03420

35. anteisoheptadecanoyl-Phosphatidylglycerophosphate phosphohydrolase (rxn10266_c0), EC 3.1.3.27
   H2O + Dianteisoheptadecanoylphosphatidylglycerophosphate → Phosphate + H+ + Dianteisoheptadecanoylphosphatidylglycerol  (cytosol)
   Genes: LHA_RS10835

36. anteisoheptadecanoyl-cardiolipin synthase (rxn10338_c0)
   2 Dianteisoheptadecanoylphosphatidylglycerol → Glycerol + Anteisoheptadecanoylcardiolipin (B. subtilis)  (cytosol)

37. anteisoheptadecanoyl-glycerol-3-phosphate O-acyltransferase (rxn10206_c0), EC 2.3.1.15
   Glycerol-3-phosphate + fa12coa → CoA + 1-anteisoheptadecanoyl-sn-glycerol 3-phosphate  (cytosol)
   Genes: LHA_RS08265

38. 12-methyl-tetra-decanoyl-ACP:[acyl-carrier-protein] transferase (rxn05451_c0), EC 2.3.1.0
   CoA + 2 H+ + 12-methyl-tetra-decanoyl-ACP ⇌ fa4coa + ACP  (cytosol)
   Genes: LHA_RS05140 and LHA_RS04715 and LHA_RS02350 and LHA_RS08255

39. anteisopentadecanoyl-glycerol-3-phosphate O-acyltransferase (rxn10209_c0), EC 2.3.1.15
   Glycerol-3-phosphate + fa4coa → CoA + 1-anteisopentadecanoyl-sn-glycerol 3-phosphate  (cytosol)
   Genes: LHA_RS08265

40. anteisopentadecanoyl-1-acylglycerol-3-phosphate O-acyltransferase (rxn10218_c0), EC 2.3.1.51
   fa4coa + 1-anteisopentadecanoyl-sn-glycerol 3-phosphate → CoA + H+ + 1,2-dianteisopentadecanoyl-sn-glycerol 3-phosphate  (cytosol)
   Genes: LHA_RS13570

41. anteisopentadecanoyl-phosphatidate cytidylyltransferase (rxn10224_c0), EC 2.7.7.41
   CTP + 1,2-dianteisopentadecanoyl-sn-glycerol 3-phosphate ⇌ PPi + H+ + CDP-1,2-dianteisopentadecanoylglycerol  (cytosol)
   Genes: LHA_RS02785

42. anteisopentadecanoyl-CDPdiacylglycerol-serine O-phosphatidyltransferase (rxn10230_c0), EC 2.7.8.8
   L-Serine + CDP-1,2-dianteisopentadecanoylglycerol → CMP + 2 H+ + Dianteisopentadecanoylphosphatidylserine  (cytosol)
   Genes: LHA_RS02685

43. anteisopentadecanoyl-phosphatidylserine decarboxylase (rxn10236_c0), EC 4.1.1.65
   2 H+ + Dianteisopentadecanoylphosphatidylserine ⇌ CO2 + Dianteisopentadecanoylphosphatidylethanolamine  (cytosol)
   Genes: LHA_RS14945

44. anteisopentadecanoyl-CDPdiacylglycerol:sn-glycerol-3-phosphate 3-phosphatidyltransferase (rxn10263_c0), EC 2.7.8.5
   Glycerol-3-phosphate + CDP-1,2-dianteisopentadecanoylglycerol ⇌ CMP + Dianteisopentadecanoylphosphatidylglycerophosphate  (cytosol)
   Genes: LHA_RS03420

45. anteisopentadecanoyl-Phosphatidylglycerophosphate phosphohydrolase (rxn10269_c0), EC 3.1.3.27
   H2O + Dianteisopentadecanoylphosphatidylglycerophosphate → Phosphate + H+ + Dianteisopentadecanoylphosphatidylglycerol  (cytosol)
   Genes: LHA_RS10835

46. 12-methyl-tridecanoyl-ACP:[acyl-carrier-protein] transferase (rxn05455_c0), EC 2.3.1.0
   CoA + 2 H+ + 12-methyl-tridecanoyl-ACP ⇌ fa1coa + ACP  (cytosol)
   Genes: LHA_RS08255 and LHA_RS05140 and LHA_RS02350 and LHA_RS04715

47. isotetradecanoyl-1-acylglycerol-3-phosphate O-acyltransferase (rxn10216_c0), EC 2.3.1.51
   fa1coa + 1-isotetradecanoyl-sn-glycerol 3-phosphate → CoA + H+ + 1,2-diisotetradecanoyl-sn-glycerol 3-phosphate  (cytosol)
   Genes: LHA_RS13570

48. isotetradecanoyl-phosphatidate cytidylyltransferase (rxn10222_c0), EC 2.7.7.41
   CTP + 1,2-diisotetradecanoyl-sn-glycerol 3-phosphate ⇌ PPi + H+ + CDP-1,2-diisotetradecanoylglycerol  (cytosol)
   Genes: LHA_RS02785

49. isotetradecanoyl-CDPdiacylglycerol-serine O-phosphatidyltransferase (rxn10228_c0), EC 2.7.8.8
   L-Serine + CDP-1,2-diisotetradecanoylglycerol → CMP + 2 H+ + Diisotetradecanoylphosphatidylserine  (cytosol)
   Genes: LHA_RS02685

50. isotetradecanoyl-phosphatidylserine decarboxylase (rxn10234_c0), EC 4.1.1.65
   2 H+ + Diisotetradecanoylphosphatidylserine ⇌ CO2 + Diisotetradecanoylphosphatidylethanolamine  (cytosol)
   Genes: LHA_RS14945

51. isotetradecanoyl-CDPdiacylglycerol:sn-glycerol-3-phosphate 3-phosphatidyltransferase (rxn10261_c0), EC 2.7.8.5
   Glycerol-3-phosphate + CDP-1,2-diisotetradecanoylglycerol ⇌ CMP + Diisotetradecanoylphosphatidylglycerophosphate  (cytosol)
   Genes: LHA_RS03420

52. isotetradecanoyl-Phosphatidylglycerophosphate phosphohydrolase (rxn10267_c0), EC 3.1.3.27
   H2O + Diisotetradecanoylphosphatidylglycerophosphate → Phosphate + H+ + Diisotetradecanoylphosphatidylglycerol  (cytosol)
   Genes: LHA_RS10835

53. isotetradecanoyl-glycerol-3-phosphate O-acyltransferase (rxn10207_c0), EC 2.3.1.15
   Glycerol-3-phosphate + fa1coa → CoA + 1-isotetradecanoyl-sn-glycerol 3-phosphate  (cytosol)
   Genes: LHA_RS08265

54. 15-methyl-hexa-decanoyl-ACP:[acyl-carrier-protein] transferase (rxn05454_c0), EC 2.3.1.0
   CoA + 2 H+ + 15-methyl-hexa-decanoyl-ACP ⇌ fa11coa + ACP  (cytosol)
   Genes: LHA_RS08255 and LHA_RS05140 and LHA_RS02350 and LHA_RS04715

55. isoheptadecanoyl-glycerol-3-phosphate O-acyltransferase (rxn10205_c0), EC 2.3.1.15
   Glycerol-3-phosphate + fa11coa → CoA + 1-isoheptadecanoyl-sn-glycerol 3-phosphate  (cytosol)
   Genes: LHA_RS08265

56. isoheptadecanoyl-1-acylglycerol-3-phosphate O-acyltransferase (rxn10214_c0), EC 2.3.1.51
   fa11coa + 1-isoheptadecanoyl-sn-glycerol 3-phosphate → CoA + H+ + 1,2-diisoheptadecanoyl-sn-glycerol 3-phosphate  (cytosol)
   Genes: LHA_RS13570

57. isoheptadecanoyl-phosphatidate cytidylyltransferase (rxn10220_c0), EC 2.7.7.41
   CTP + 1,2-diisoheptadecanoyl-sn-glycerol 3-phosphate ⇌ PPi + H+ + CDP-1,2-diisoheptadecanoylglycerol  (cytosol)
   Genes: LHA_RS02785

58. isoheptadecanoyl-CDPdiacylglycerol-serine O-phosphatidyltransferase (rxn10226_c0), EC 2.7.8.8
   L-Serine + CDP-1,2-diisoheptadecanoylglycerol → CMP + 2 H+ + Diisoheptadecanoylphosphatidylserine  (cytosol)
   Genes: LHA_RS02685

59. isoheptadecanoyl-phosphatidylserine decarboxylase (rxn10232_c0), EC 4.1.1.65
   2 H+ + Diisoheptadecanoylphosphatidylserine ⇌ CO2 + Diisoheptadecanoylphosphatidylethanolamine  (cytosol)
   Genes: LHA_RS14945

60. isoheptadecanoyl-CDPdiacylglycerol:sn-glycerol-3-phosphate 3-phosphatidyltransferase (rxn10259_c0), EC 2.7.8.5
   Glycerol-3-phosphate + CDP-1,2-diisoheptadecanoylglycerol ⇌ CMP + Diisoheptadecanoylphosphatidylglycerophosphate  (cytosol)
   Genes: LHA_RS03420

61. isoheptadecanoyl-Phosphatidylglycerophosphate phosphohydrolase (rxn10265_c0), EC 3.1.3.27
   H2O + Diisoheptadecanoylphosphatidylglycerophosphate → Phosphate + H+ + Diisoheptadecanoylphosphatidylglycerol  (cytosol)
   Genes: LHA_RS10835

62. isoheptadecanoyl-cardiolipin synthase (rxn10337_c0)
   2 Diisoheptadecanoylphosphatidylglycerol → Glycerol + Isoheptadecanoylcardiolipin (B. subtilis)  (cytosol)

63. 3-methylbutanoyl-CoA:[acyl-carrier-protein] transferase (rxn05383_c0), EC 2.3.1.0
   Isovaleryl-CoA + ACP ⇌ CoA + H+ + isovaleryl-ACP  (cytosol)
   Genes: LHA_RS08255 and LHA_RS05140 and LHA_RS02350 and LHA_RS04715

64. 3-methylbutanoyl-ACP:malonyl-[acyl-carrier-protein] C-acyltransferase (decarboxylating) (rxn05384_c0), EC 2.3.1.0
   Malonyl-acyl-carrierprotein- + isovaleryl-ACP → CO2 + ACP + 5-methyl-3-oxo-hexanoyl-ACP  (cytosol)
   Genes: LHA_RS08240 and LHA_RS13515 and LHA_RS01720 and LHA_RS01725 and LHA_RS00960 and LHA_RS08260

65. 5-methyl-3-oxo-hexanoyl-ACP:NADP+ oxidoreductase (rxn05385_c0), EC 1.1.1.0
   NADPH + H+ + 5-methyl-3-oxo-hexanoyl-ACP ⇌ NADP + 5-methyl-3-hydroxy-hexanoyl-ACP  (cytosol)
   Genes: LHA_RS08250 and LHA_RS15555 and LHA_RS12300

66. 5-methyl-3-hydroxy-hexanoyl-ACP hydro-lyase (rxn05386_c0), EC 4.2.1.0
   5-methyl-3-hydroxy-hexanoyl-ACP → H2O + 5-methyl-trans-hex-2-enoyl-ACP  (cytosol)

67. 5-methyl-trans-hex-2-enoyl-ACP:NADP+ oxidoreductase (A-specific) (rxn05387_c0), EC 1.3.1.0
   NADPH + H+ + 5-methyl-trans-hex-2-enoyl-ACP → NADP + 5-methyl-hexanoyl-ACP  (cytosol)
   Genes: LHA_RS01695

68. 5-methyl-hexanoyl-ACP:malonyl-[acyl-carrier-protein] C-acyltransferase (decarboxylating) (rxn05388_c0), EC 2.3.1.0
   Malonyl-acyl-carrierprotein- + 5-methyl-hexanoyl-ACP → CO2 + ACP + 7-methyl-3-oxo-octanoyl-ACP  (cytosol)
   Genes: LHA_RS08240 and LHA_RS13515 and LHA_RS01720 and LHA_RS01725 and LHA_RS00960 and LHA_RS08260

69. 7-methyl-3-oxo-octanoyl-ACP:NADP+ oxidoreductase (rxn05389_c0), EC 1.1.1.0
   NADPH + H+ + 7-methyl-3-oxo-octanoyl-ACP ⇌ NADP + 7-methyl-3-hydroxy-octanoyl-ACP  (cytosol)
   Genes: LHA_RS08250 and LHA_RS15555 and LHA_RS12300

70. 7-methyl-3-hydroxy-octanoyl-ACP hydro-lyase (rxn05390_c0), EC 4.2.1.0
   7-methyl-3-hydroxy-octanoyl-ACP → H2O + 7-methyl-trans-oct-2-enoyl-ACP  (cytosol)

71. 7-methyl-trans-oct-2-enoyl-ACP:NAD+ oxidoreductase (A-specific) (rxn05440_c0), EC 1.3.1.0
   NADH + H+ + 7-methyl-trans-oct-2-enoyl-ACP → NAD + 7-methyl-octanoyl-ACP  (cytosol)
   Genes: LHA_RS11840 and LHA_RS03355

72. 7-methyl-octanoyl-ACP:malonyl-[acyl-carrier-protein] C-acyltransferase (decarboxylating) (rxn05392_c0), EC 2.3.1.0
   Malonyl-acyl-carrierprotein- + 7-methyl-octanoyl-ACP → CO2 + ACP + 9-methyl-3-oxo-decanoyl-ACP  (cytosol)
   Genes: LHA_RS08240 and LHA_RS13515 and LHA_RS01720 and LHA_RS01725 and LHA_RS00960 and LHA_RS08260

73. 9-methyl-3-oxo-decanoyl-ACP:NADP+ oxidoreductase (rxn05393_c0), EC 1.1.1.0
   NADPH + H+ + 9-methyl-3-oxo-decanoyl-ACP ⇌ NADP + 9-methyl-3-hydroxy-decanoyl-ACP  (cytosol)
   Genes: LHA_RS08250 and LHA_RS15555 and LHA_RS12300

74. 9-methyl-3-hydroxy-decanoyl-ACP hydro-lyase (rxn05394_c0), EC 4.2.1.0
   9-methyl-3-hydroxy-decanoyl-ACP → H2O + 9-methyl-trans-dec-2-enoyl-ACP  (cytosol)

75. 9-methyl-trans-dec-2-enoyl-ACP:NAD+ oxidoreductase (A-specific) (rxn05441_c0), EC 1.3.1.0
   NADH + H+ + 9-methyl-trans-dec-2-enoyl-ACP → NAD + 9-methyl-decanoyl-ACP  (cytosol)
   Genes: LHA_RS11840 and LHA_RS03355

76. 9-methyl-decanoyl-ACP:malonyl-[acyl-carrier-protein] C-acyltransferase (decarboxylating) (rxn05396_c0), EC 2.3.1.0
   Malonyl-acyl-carrierprotein- + 9-methyl-decanoyl-ACP → CO2 + ACP + 11-methyl-3-oxo-dodecanoyl-ACP  (cytosol)
   Genes: LHA_RS08240 and LHA_RS13515 and LHA_RS01720 and LHA_RS01725 and LHA_RS00960 and LHA_RS08260

77. 11-methyl-3-oxo-dodecanoyl-ACP:NADP+ oxidoreductase (rxn05397_c0), EC 1.1.1.0
   NADPH + H+ + 11-methyl-3-oxo-dodecanoyl-ACP ⇌ NADP + 11-methyl-3-hydroxy-dodecanoyl-ACP  (cytosol)
   Genes: LHA_RS08250 and LHA_RS15555 and LHA_RS12300

78. 11-methyl-3-hydroxy-dodecanoyl-ACP hydro-lyase (rxn05398_c0), EC 4.2.1.0
   11-methyl-3-hydroxy-dodecanoyl-ACP → H2O + 11-methyl-trans-dodec-2-enoyl-ACP  (cytosol)

79. 11-methyl-trans-dodec-2-enoyl-ACP:NAD+ oxidoreductase (A-specific) (rxn05442_c0), EC 1.3.1.0
   NADH + H+ + 11-methyl-trans-dodec-2-enoyl-ACP → NAD + 11-methyl-dodecanoyl-ACP  (cytosol)
   Genes: LHA_RS11840 and LHA_RS03355

80. 11-methyl-dodecanoyl-ACP:malonyl-[acyl-carrier-protein] C-acyltransferase (decarboxylating) (rxn05400_c0), EC 2.3.1.0
   Malonyl-acyl-carrierprotein- + 11-methyl-dodecanoyl-ACP → CO2 + ACP + 13-methyl-3-oxo-tetra-decanoyl-ACP  (cytosol)
   Genes: LHA_RS08240 and LHA_RS13515 and LHA_RS01720 and LHA_RS01725 and LHA_RS00960 and LHA_RS08260

81. 13-methyl-3-oxo-tetra-decanoyl-ACP:NADP+ oxidoreductase (rxn05401_c0), EC 1.1.1.0
   NADPH + H+ + 13-methyl-3-oxo-tetra-decanoyl-ACP ⇌ NADP + 13-methyl-3-hydroxy-tetra-decanoyl-ACP  (cytosol)
   Genes: LHA_RS08250 and LHA_RS15555 and LHA_RS12300

82. 13-methyl-3-hydroxy-tetra-decanoyl-ACP hydro-lyase (rxn05402_c0), EC 4.2.1.0
   13-methyl-3-hydroxy-tetra-decanoyl-ACP → H2O + 13-methyl-trans-tetra-dec-2-enoyl-ACP  (cytosol)

83. 13-methyl-trans-tetra-dec-2-enoyl-ACP:NAD+ oxidoreductase (A-specific) (rxn05443_c0), EC 1.3.1.0
   NADH + H+ + 13-methyl-trans-tetra-dec-2-enoyl-ACP → NAD + 13-methyl-tetra-decanoyl-ACP  (cytosol)
   Genes: LHA_RS11840 and LHA_RS03355

84. 13-methyl-tetra-decanoyl-ACP:malonyl-[acyl-carrier-protein] C-acyltransferase (decarboxylating) (rxn05404_c0), EC 2.3.1.0
   Malonyl-acyl-carrierprotein- + 13-methyl-tetra-decanoyl-ACP → CO2 + ACP + 15-methyl-3-oxo-hexa-decanoyl-ACP  (cytosol)
   Genes: LHA_RS08240 and LHA_RS13515 and LHA_RS01720 and LHA_RS01725 and LHA_RS00960 and LHA_RS08260

85. 15-methyl-3-oxo-hexa-decanoyl-ACP:NADP+ oxidoreductase (rxn05405_c0), EC 1.1.1.0
   NADPH + H+ + 15-methyl-3-oxo-hexa-decanoyl-ACP ⇌ NADP + 15-methyl-3-hydroxy-hexa-decanoyl-ACP  (cytosol)
   Genes: LHA_RS08250 and LHA_RS15555 and LHA_RS12300

86. 15-methyl-3-hydroxy-hexa-decanoyl-ACP hydro-lyase (rxn05406_c0), EC 4.2.1.0
   15-methyl-3-hydroxy-hexa-decanoyl-ACP → H2O + 15-methyl-trans-hexa-dec-2-enoyl-ACP  (cytosol)

87. 15-methyl-trans-hexa-dec-2-enoyl-ACP:NADP+ oxidoreductase (A-specific) (rxn05407_c0), EC 1.3.1.0
   NADPH + H+ + 15-methyl-trans-hexa-dec-2-enoyl-ACP → NADP + 15-methyl-hexa-decanoyl-ACP  (cytosol)
   Genes: LHA_RS01695

88. 15-methyl-trans-hexa-dec-2-enoyl-ACP:NAD+ oxidoreductase (A-specific) (rxn05444_c0), EC 1.3.1.0
   NADH + H+ + 15-methyl-trans-hexa-dec-2-enoyl-ACP → NAD + 15-methyl-hexa-decanoyl-ACP  (cytosol)
   Genes: LHA_RS11840 and LHA_RS03355

89. 13-methyl-trans-tetra-dec-2-enoyl-ACP:NADP+ oxidoreductase (A-specific) (rxn05403_c0), EC 1.3.1.0
   NADPH + H+ + 13-methyl-trans-tetra-dec-2-enoyl-ACP → NADP + 13-methyl-tetra-decanoyl-ACP  (cytosol)
   Genes: LHA_RS01695

90. 11-methyl-trans-dodec-2-enoyl-ACP:NADP+ oxidoreductase (A-specific) (rxn05399_c0), EC 1.3.1.0
   NADPH + H+ + 11-methyl-trans-dodec-2-enoyl-ACP → NADP + 11-methyl-dodecanoyl-ACP  (cytosol)
   Genes: LHA_RS01695

91. 9-methyl-trans-dec-2-enoyl-ACP:NADP+ oxidoreductase (A-specific) (rxn05395_c0), EC 1.3.1.0
   NADPH + H+ + 9-methyl-trans-dec-2-enoyl-ACP → NADP + 9-methyl-decanoyl-ACP  (cytosol)
   Genes: LHA_RS01695

92. 7-methyl-trans-oct-2-enoyl-ACP:NADP+ oxidoreductase (A-specific) (rxn05391_c0), EC 1.3.1.0
   NADPH + H+ + 7-methyl-trans-oct-2-enoyl-ACP → NADP + 7-methyl-octanoyl-ACP  (cytosol)
   Genes: LHA_RS01695

93. 5-methyl-trans-hex-2-enoyl-ACP:NAD+ oxidoreductase (A-specific) (rxn05439_c0), EC 1.3.1.0
   NADH + H+ + 5-methyl-trans-hex-2-enoyl-ACP → NAD + 5-methyl-hexanoyl-ACP  (cytosol)
   Genes: LHA_RS11840 and LHA_RS03355

94. 4-methyl-3-oxo-pentanoyl-ACP:NADP+ oxidoreductase (rxn05410_c0), EC 1.1.1.0
   NADPH + H+ + 4-methyl-3-oxo-pentanoyl-ACP ⇌ NADP + 4-methyl-3-hydroxy-pentanoyl-ACP  (cytosol)
   Genes: LHA_RS08250 and LHA_RS15555 and LHA_RS12300

95. 4-methyl-3-oxo-hexanoyl-ACP:NADP+ oxidoreductase (rxn05360_c0), EC 1.1.1.0
   NADPH + H+ + 4-methyl-3-oxo-hexanoyl-ACP ⇌ NADP + 4-methyl-3-hydroxy-hexanoyl-ACP  (cytosol)
   Genes: LHA_RS08250 and LHA_RS15555 and LHA_RS12300

96. 4-methyl-3-hydroxy-hexanoyl-ACP hydro-lyase (rxn05361_c0), EC 4.2.1.0
   4-methyl-3-hydroxy-hexanoyl-ACP → H2O + 4-methyl-trans-hex-2-enoyl-ACP  (cytosol)

97. 4-methyl-trans-hex-2-enoyl-ACP:NADP+ oxidoreductase (A-specific) (rxn05362_c0), EC 1.3.1.0
   NADPH + H+ + 4-methyl-trans-hex-2-enoyl-ACP → NADP + 4-methyl-hexanoyl-ACP  (cytosol)
   Genes: LHA_RS01695

98. 4-methyl-hexanoyl-ACP:malonyl-[acyl-carrier-protein] C-acyltransferase (decarboxylating) (rxn05363_c0), EC 2.3.1.0
   Malonyl-acyl-carrierprotein- + 4-methyl-hexanoyl-ACP → CO2 + ACP + 6-methyl-3-oxo-octanoyl-ACP  (cytosol)
   Genes: LHA_RS08240 and LHA_RS13515 and LHA_RS01720 and LHA_RS01725 and LHA_RS00960 and LHA_RS08260

99. 6-methyl-3-oxo-octanoyl-ACP:NADP+ oxidoreductase (rxn05364_c0), EC 1.1.1.0
   NADPH + H+ + 6-methyl-3-oxo-octanoyl-ACP ⇌ NADP + 6-methyl-3-hydroxy-octanoyl-ACP  (cytosol)
   Genes: LHA_RS08250 and LHA_RS15555 and LHA_RS12300

100. 6-methyl-3-hydroxy-octanoyl-ACP hydro-lyase (rxn05365_c0), EC 4.2.1.0
   6-methyl-3-hydroxy-octanoyl-ACP → H2O + 6-methyl-trans-oct-2-enoyl-ACP  (cytosol)

101. 6-methyl-trans-oct-2-enoyl-ACP:NAD+ oxidoreductase (A-specific) (rxn05434_c0), EC 1.3.1.0
   NADH + H+ + 6-methyl-trans-oct-2-enoyl-ACP → NAD + 6-methyl-octanoyl-ACP  (cytosol)
   Genes: LHA_RS11840 and LHA_RS03355

102. 6-methyl-octanoyl-ACP:malonyl-[acyl-carrier-protein] C-acyltransferase (decarboxylating) (rxn05367_c0), EC 2.3.1.0
   Malonyl-acyl-carrierprotein- + 6-methyl-octanoyl-ACP → CO2 + ACP + 8-methyl-3-oxo-decanoyl-ACP  (cytosol)
   Genes: LHA_RS08240 and LHA_RS13515 and LHA_RS01720 and LHA_RS01725 and LHA_RS00960 and LHA_RS08260

103. 8-methyl-3-oxo-decanoyl-ACP:NADP+ oxidoreductase (rxn05368_c0), EC 1.1.1.0
   NADPH + H+ + 8-methyl-3-oxo-decanoyl-ACP ⇌ NADP + 8-methyl-3-hydroxy-decanoyl-ACP  (cytosol)
   Genes: LHA_RS08250 and LHA_RS15555 and LHA_RS12300

104. 8-methyl-3-hydroxy-decanoyl-ACP hydro-lyase (rxn05369_c0), EC 4.2.1.0
   8-methyl-3-hydroxy-decanoyl-ACP → H2O + 8-methyl-trans-dec-2-enoyl-ACP  (cytosol)

105. 8-methyl-trans-dec-2-enoyl-ACP:NAD+ oxidoreductase (A-specific) (rxn05435_c0), EC 1.3.1.0
   NADH + H+ + 8-methyl-trans-dec-2-enoyl-ACP → NAD + 8-methyl-decanoyl-ACP  (cytosol)
   Genes: LHA_RS11840 and LHA_RS03355

106. 8-methyl-decanoyl-ACP:malonyl-[acyl-carrier-protein] C-acyltransferase (decarboxylating) (rxn05371_c0), EC 2.3.1.0
   Malonyl-acyl-carrierprotein- + 8-methyl-decanoyl-ACP → CO2 + ACP + 10-methyl-3-oxo-dodecanoyl-ACP  (cytosol)
   Genes: LHA_RS08240 and LHA_RS13515 and LHA_RS01720 and LHA_RS01725 and LHA_RS00960 and LHA_RS08260